One subsystem of TBE6-bin-02 (celawson87/reverseEcology), a genome-scale metabolic model of an organism or community that the file does not name: 7 reactions and 10 genes.
The model file names no subsystems; reactions are grouped by the subsystem or pathway that their identifiers have in BiGG, VMH, KEGG or MetaCyc, so a group may be only a fragment of its pathway.

reaction | equation | compartment | EC | gene rule | PMID
dTTP:alpha-D-glucose-1-phosphate thymidylyltransferase | Glucose-1-phosphate + TTP <-> PPi + dTDPglucose | cytosol | 2.7.7.24 | TBE6-bin-02_CDS_4637 | -
dTDPglucose 4,6-hydro-lyase | dTDPglucose -> H2O + dTDP-4-oxo-6-deoxy-D-glucose | cytosol | 4.2.1.46 | TBE6-bin-02_CDS_4640 | -
dTDP-4-dehydro-6-deoxy-D-glucose 3,5-epimerase | dTDP-4-oxo-6-deoxy-D-glucose <-> dTDP-4-oxo-L-rhamnose | cytosol | 5.1.3.13 | TBE6-bin-02_CDS_4638 | -
dTDP-6-deoxy-L-mannose:NADP+ 4-oxidoreductase | NADP + dTDP-rhamnose <-> NADPH + H+ + dTDP-4-oxo-L-rhamnose | cytosol | 1.1.1.133 | (TBE6-bin-02_CDS_5749 or TBE6-bin-02_CDS_4639) or (TBE6-bin-02_CDS_4639 or TBE6-bin-02_CDS_5749) | -
1D myo Inositol 3 phosphate phosphohydrolase | H2O + Inositol 3-phosphate -> Phosphate + L-Inositol | cytosol | 3.1.3.25 | TBE6-bin-02_CDS_3403 or TBE6-bin-02_CDS_5244 | -
myo-Inositol:NAD+ 2-oxidoreductase | NAD + L-Inositol <-> NADH + H+ + 2-Inosose | cytosol | 1.1.1.18 | TBE6-bin-02_CDS_3394 | -
ATP:D-glucose 6-phosphotransferase | ATP + D-Glucose <-> ADP + H+ + D-glucose-6-phosphate | cytosol | 2.7.1.1, 2.7.1.2 | TBE6-bin-02_CDS_5798 or TBE6-bin-02_CDS_5403 | -

Subsystem: Streptomycin biosynthesis